Path2Models BMID000000141741: Histidine metabolism
Organism: Salmonella enterica subsp. enterica serovar Typhi str. CT18
19 reactions and 24 genes.
The model assigns no subsystems; reactions are grouped by the KEGG pathway of their KEGG reaction, so a group may be only a fragment of its pathway. Arrows are two-way because the pipeline did not curate directions.

1. 4-imidazolone-5-propanoate amidohydrolase, EC 3.5.2.7
   H(+) + H2O + 4-Imidazolone-5-propanoate <-> H(+) + N-formimidoyl-L-glutamate(1-)  (intracellular)
   Genes: STY0820 or MetaCyc_GH9O_2729_MONOMER

2. N-Formimino-L-glutamate formiminohydrolase, EC 3.5.3.8
   H2O + N-formimidoyl-L-glutamate(1-) <-> formamide + L-glutamate  (intracellular)
   Genes: STY0821 or MetaCyc_GH9O_2728_MONOMER

3. 5-Amino-2-oxopentanoate:2-oxoglutarate aminotransferase, EC 2.6.1.9
   3-(imidazol-4-yl)-2-oxopropyl phosphate(2-) + L-glutamate <-> L-histidinol phosphate(1-) + 2-oxoglutarate  (intracellular)
   Genes: STY2282 or MetaCyc_GH9O_958_MONOMER

4. R00270
   H(+) + H2O + 4-oxoglutaramate <-> H(+) + NH4(+) + 2-oxoglutarate  (intracellular)

5. L-histidine ammonia-lyase (urocanate-forming), EC 4.3.1.3
   NH4(+) + trans-urocanate <-> L-histidine zwitterion  (intracellular)
   Genes: STY0824 or MetaCyc_GH9O_2725_MONOMER

6. L-histidinal:NAD+ oxidoreductase, EC 1.1.1.23
   H2O + L-histidinal + NAD(+) <-> 2 H(+) + NADH(2-) + L-histidine zwitterion  (intracellular)
   Genes: STY2281 or MetaCyc_GH9O_959_MONOMER

7. L-Histidinol:NAD+ oxidoreductase, EC 1.1.1.23
   H(+) + NADH(2-) + L-histidinal <-> L-histidinol(1+) + NAD(+)  (intracellular)
   Genes: STY2281 or MetaCyc_GH9O_959_MONOMER

8. L-Histidinol-phosphate phosphohydrolase, EC 3.1.3.15
   L-histidinol(1+) + phosphate <-> L-histidinol phosphate(1-) + H2O  (intracellular)
   Genes: STY2283 or MetaCyc_GH9O_957_MONOMER

9. N-Formimino-L-glutamate iminohydrolase, EC 3.5.3.13
   H2O + N-formimidoyl-L-glutamate(1-) <-> N-formyl-L-glutamate(2-) + NH4(+)  (intracellular)

10. N-Formyl-L-glutamate amidohydrolase, EC 3.5.1.68
   formate + L-glutamate <-> N-formyl-L-glutamate(2-) + H2O  (intracellular)

11. R04558, EC 2.4.2.-, 4.1.3.-
   H(+) + D-erythro-1-(imidazol-4-yl)glycerol 3-phosphate(2-) + 5-amino-1-(5-phospho-D-ribosyl)imidazole-4-carboxamide(2-) + L-glutamate <-> 5-[(5-phospho-1-deoxy-D-ribulos-1-ylimino)methylamino]-1-(5-phospho-D-ribosyl)imidazole-4-carboxamide + L-glutamine zwitterion  (intracellular)
   Genes: STY2286 or STY2284 or MetaCyc_GH9O_954_MONOMER or MetaCyc_GH9O_956_MONOMER

12. N-(5'-Phospho-D-ribosylformimino)-5-amino-1- (5''-phospho-D-ribosyl)-4-imidazolecarboxamide ketol-isomerase, EC 5.3.1.16
   1-(5-phospho-D-ribosyl)-5-[(5-phospho-D-ribosylamino)methylideneamino]imidazole-4-carboxamide(4-) <-> 5-[(5-phospho-1-deoxy-D-ribulos-1-ylimino)methylamino]-1-(5-phospho-D-ribosyl)imidazole-4-carboxamide  (intracellular)
   Genes: STY2285 or MetaCyc_GH9O_955_MONOMER

13. 5-Formiminotetrahydrofolate:L-glutamate N-formiminotransferase, EC 2.1.2.5, 4.3.1.4
   L-glutamate + 5-formimidoyltetrahydrofolate(2-) <-> N-formimidoyl-L-glutamate(1-) + (6S)-5,6,7,8-tetrahydrofolate  (intracellular)
   Genes: STY0821

14. 4,5-Dihydro-4-oxo-5-imidazolepropanoate hydro-lyase, EC 4.2.1.49
   H(+) + 4-Imidazolone-5-propanoate <-> H(+) + H2O + trans-urocanate  (intracellular)
   Genes: STY0823 or MetaCyc_GH9O_2726_MONOMER

15. 1-(5-phospho-D-ribosyl)-ATP:diphosphate phospho-alpha-D-ribosyl-transferase, EC 2.4.2.17
   ATP + 5-phosphoribosyl diphosphate <-> diphosphate(3-) + 1-(5-phospho-D-ribosyl)-ATP  (intracellular)
   Genes: STY2280 or MetaCyc_GH9O_960_MONOMER

16. Phosphoribosyl-ATP pyrophosphohydrolase, EC 3.6.1.31
   H(+) + diphosphate(3-) + 1-(5-phosphoribosyl)-5'-AMP <-> 1-(5-phospho-D-ribosyl)-ATP + H2O  (intracellular)
   Genes: STY2287 or MetaCyc_GH9O_953_MONOMER

17. D-erythro-1-(Imidazol-4-yl)glycerol 3-phosphate hydro-lyase, EC 4.2.1.19
   3-(imidazol-4-yl)-2-oxopropyl phosphate(2-) + H2O <-> D-erythro-1-(imidazol-4-yl)glycerol 3-phosphate(2-)  (intracellular)
   Genes: STY2283 or MetaCyc_GH9O_957_MONOMER

18. 1-(5-phospho-D-ribosyl)-AMP 1,6-hydrolase, EC 3.5.4.19
   1-(5-phospho-D-ribosyl)-5-[(5-phospho-D-ribosylamino)methylideneamino]imidazole-4-carboxamide(4-) <-> 1-(5-phosphoribosyl)-5'-AMP + H2O  (intracellular)
   Genes: STY2287 or MetaCyc_GH9O_953_MONOMER

19. R04282
   H(+) + H2O + 4-Imidazolone-5-propanoate <-> H(+) + formyl-isoglutamine  (intracellular)